Pathway: Glyoxylate and dicarboxylate metabolism - Streptococcus pyogenes MGAS10394 (serotype M6)
KEGG pathway spa00630
Organism: Streptococcus pyogenes MGAS10394 (serotype M6) (Prokaryotes > Bacteria > Bacilli > Streptococcus)
Projected from a reference pathway through KEGG orthologs, so not all of it need apply to this organism.
Class: Metabolism > Carbohydrate metabolism

Reactions
Acetyl-CoA => Acetoacetyl-CoA. 2 Acetyl-CoA <=> CoA + Acetoacetyl-CoA (R00238, EC 2.3.1.9). Catalysed by acetyl-CoA C-acetyltransferase: M6_Spy0166, M6_Spy1390, M6_Spy0466.
Glycine => L-Serine. 5,10-Methylenetetrahydrofolate + Glycine + H2O <=> Tetrahydrofolate + L-Serine (R00945, EC 2.1.2.1). Catalysed by glycine hydroxymethyltransferase: M6_Spy0863.
Glycine => Ammonia. Glycine + Tetrahydrofolate + NAD+ <=> 5,10-Methylenetetrahydrofolate + Ammonia + CO2 + NADH + H+ (R01221, EC 1.4.1.27). Catalysed by dihydrolipoyl dehydrogenase: M6_Spy0779.
L-Glutamate => L-Glutamine. ATP + L-Glutamate + Ammonia <=> ADP + Orthophosphate + L-Glutamine (R00253, EC 6.3.1.2). Catalysed by glutamine synthetase: M6_Spy1607.
D-Glycerate => 2-Phospho-D-glycerate. D-Glycerate + ATP <=> 2-Phospho-D-glycerate + ADP (R08572, EC 2.7.1.165). Catalysed by glycerate 2-kinase: M6_Spy1628.
4-Hydroxy-2-oxoglutarate <=> Pyruvate + Glyoxylate (R00470, EC 4.1.3.42). Catalysed by 2-dehydro-3-deoxyphosphogluconate aldolase / (4S)-4-hydroxy-2-oxoglutarate aldolase: M6_Spy0548.
